Pathway: Non-homologous end-joining - Stenotrophomonas sp. LM091
KEGG pathway slm03450
Organism: Stenotrophomonas sp. LM091 (Prokaryotes > Bacteria > other Gammaproteobacteria > Stenotrophomonas)
The steps and any description are KEGG's general ones. This genome's genes are matched to them by orthology.
Class: Genetic Information Processing > Replication and repair

Nonhomologous end joining (NHEJ) eliminates DNA double-strand breaks (DSBs) by direct ligation. NHEJ involves binding of the KU heterodimer to double-stranded DNA ends, recruitment of DNA-PKcs (MRX complex in yeast), processing of ends, and recruitment of the DNA ligase IV (LIG4)-XRCC4 complex, which brings about ligation. A recent study shows that bacteria accomplish NHEJ using just two proteins (Ku and DNA ligase), whereas eukaryotes require many factors. NHEJ repairs DSBs at all stages of the cell cycle, bringing about the ligation of two DNA DSBs without the need for sequence homology, and so is error-prone.

Genes
- BIZ42_09650: Ku protein [K10979]
- BIZ42_02135: DNA ligase
- BIZ42_09655: DNA ligase [K01971; EC 6.5.1.1]
